FNEB6-bin-1 (celawson87/reverseEcology): genome-scale metabolic model of an organism or community that the file does not name
File FNEB6-bin-1.xml in the GitHub repository celawson87/reverseEcology.

The model has 767 reactions, 928 metabolites and 378 genes. Metabolites by compartment: cytosol 927, extracellular 1.
The model file names no subsystems; reactions are grouped by the subsystem or pathway that their identifiers have in BiGG, VMH, KEGG or MetaCyc, so a group may be only a fragment of its pathway.

Subsystems (reactions, genes):
- Reactions with no subsystem: 236, 110
- Purine metabolism: 40, 31
- Pyrimidine metabolism: 30, 31
- Fatty acid biosynthesis: 26, 9
- Arginine and proline metabolism: 23, 20
- Glycine, serine and threonine metabolism: 20, 25
- Glycolysis / Gluconeogenesis: 17, 22
- Histidine metabolism: 17, 22
- Phenylalanine, tyrosine and tryptophan biosynthesis: 16, 15
- Alanine, aspartate and glutamate metabolism: 14, 16
- Amino sugar and nucleotide sugar metabolism: 13, 15
- Pentose phosphate pathway: 12, 11
- Pantothenate and CoA biosynthesis: 11, 9
- Terpenoid backbone biosynthesis: 11, 8
- Folate biosynthesis: 10, 6
- Cysteine and methionine metabolism: 10, 12
- Citrate cycle (TCA cycle): 10, 9
- Nicotinate and nicotinamide metabolism: 10, 10
- Valine, leucine and isoleucine biosynthesis: 10, 6
- Vitamin B6 metabolism: 9, 7
- Galactose metabolism: 9, 7
- One carbon pool by folate: 8, 5
- Peptidoglycan biosynthesis: 7, 5
- Tryptophan metabolism: 7, 4
- Valine, leucine and isoleucine degradation: 7, 3
- Naphthalene degradation: 7, 3
- Starch and sucrose metabolism: 6, 8
- Transport: 6, 28
- Propanoate metabolism: 6, 3
- Pentose and glucuronate interconversions: 6, 7
- Glycerophospholipid metabolism: 6, 4
- Anthocyanin biosynthesis: 6, 3
- Ubiquinone and other terpenoid-quinone biosynthesis: 6, 8
- Carotenoid biosynthesis: 5, 2
- beta-Alanine metabolism: 5, 8
- Tyrosine metabolism: 5, 5
- Primary bile acid biosynthesis: 4, 1
- Lysine biosynthesis: 4, 4
- Inositol phosphate metabolism: 4, 4
- Fructose and mannose metabolism: 4, 5
- D-Glutamine and D-glutamate metabolism: 4, 5
- Porphyrin and chlorophyll metabolism: 4, 4
- Pyruvate metabolism: 4, 4
- Glyoxylate and dicarboxylate metabolism: 4, 4
- Sphingolipid metabolism: 3, 2
- Methane metabolism: 3, 4
- Atrazine degradation: 3, 2
- Geraniol degradation: 3, 1
- Drug metabolism - cytochrome P450: 3, 2
- Phenylalanine metabolism: 3, 4
- Glycerolipid metabolism: 3, 7
- Flavone and flavonol biosynthesis: 2, 2
- Limonene and pinene degradation: 2, 1
- Riboflavin metabolism: 2, 1
- Carbon fixation in photosynthetic organisms: 2, 3
- Streptomycin biosynthesis: 2, 4
- Ether lipid metabolism: 2, 1
- Polycyclic aromatic hydrocarbon degradation: 2, 1
- Chloroalkane and chloroalkene degradation: 2, 2
- Butanoate metabolism: 2, 2
- sophoraflavanone G biosynthesis: 2, 2
- Glutathione metabolism: 2, 6
- aerobic respiration I (cytochrome c): 2, 3
- Thiamine metabolism: 2, 2
- Zeatin biosynthesis: 2, 1
- long-chain fatty acid activation: 2, 1
- Drug metabolism - other enzymes: 2, 2
- Biosynthesis of siderophore group nonribosomal peptides: 1, 1
- superpathway of purines degradation in plants: 1, 1
- (aminomethyl)phosphonate degradation: 1, 1
- citrate lyase activation: 1, 2
- Clavulanic acid biosynthesis: 1, 1
- Ascorbate and aldarate metabolism: 1, 1
- Indole alkaloid biosynthesis: 1, 1
- Selenocompound metabolism: 1, 1
- Taurine and hypotaurine metabolism: 1, 1
- superpathway of chorismate metabolism: 1, 1
- Phenylpropanoid biosynthesis: 1, 1
- Nitrogen metabolism: 1, 1
- Fatty Acid Degradation: 1, 2
- heterolactic fermentation: 1, 1
- ATP biosynthesis: 1, 5
- Steroid biosynthesis: 1, 1
- D-Alanine metabolism: 1, 1
- Caprolactam degradation: 1, 1
- Lipopolysaccharide biosynthesis: 1, 1
- lactose degradation II: 1, 1
- Cyanoamino acid metabolism: 1, 1
- ophiobolin F biosynthesis: 1, 1
- enterobacterial common antigen biosynthesis: 1, 1
- Metabolism of xenobiotics by cytochrome P450: 1, 2
- Retinol metabolism: 1, 2
- Lysine degradation: 1, 1
- L-lysine biosynthesis V: 1, 1
- Sesquiterpenoid and triterpenoid biosynthesis: 1, 1
- Carbon fixation pathways in prokaryotes: 1, 2
- superpathway of cytosolic glycolysis (plants), pyruvate dehydrogenase and TCA cycle: 1, 1
- superpathway of histidine, purine, and pyrimidine biosynthesis: 1, 2
- sedoheptulose bisphosphate bypass: 1, 1
- Glycosphingolipid biosynthesis - ganglio series: 1, 1
- pentose phosphate pathway (oxidative branch) I: 1, 1
- 2'-deoxymugineic acid phytosiderophore biosynthesis: 1, 2